Biosynthesis of nucleotide sugars - Acinetobacter sp. DUT-2
KEGG pathway acw01250
Organism: Acinetobacter sp. DUT-2 (Prokaryotes > Bacteria > other Gammaproteobacteria > Acinetobacter)
Projected from a reference pathway through KEGG orthologs, so not all of it need apply to this organism.
Only part of this genome's gene assignments is listed here.
Class: Pathway map

UDP-MurNAc biosynthesis, Fru-6P => UDP-MurNAc (module M00995, complete in this genome):
(1) D-Fructose 6-phosphate => D-Glucosamine 6-phosphate. L-Glutamine + D-Fructose 6-phosphate <=> L-Glutamate + D-Glucosamine 6-phosphate (R00768, EC 2.6.1.16). Catalysed by glutamine---fructose-6-phosphate transaminase (isomerizing): A0J50_00380.
(2) D-Glucosamine 6-phosphate => alpha-D-Glucosamine 1-phosphate. alpha-D-Glucosamine 1-phosphate <=> D-Glucosamine 6-phosphate (R02060, EC 5.4.2.10). Catalysed by phosphoglucosamine mutase: glmM (A0J50_00750).
(3) alpha-D-Glucosamine 1-phosphate => N-Acetyl-alpha-D-glucosamine 1-phosphate. Acetyl-CoA + alpha-D-Glucosamine 1-phosphate <=> CoA + N-Acetyl-alpha-D-glucosamine 1-phosphate (R05332, EC 2.3.1.157). Catalysed by bifunctional UDP-N-acetylglucosamine pyrophosphorylase / glucosamine-1-phosphate N-acetyltransferase: glmU (A0J50_00385).
(4) N-Acetyl-alpha-D-glucosamine 1-phosphate => UDP-N-acetyl-alpha-D-glucosamine. UTP + N-Acetyl-alpha-D-glucosamine 1-phosphate <=> Diphosphate + UDP-N-acetyl-alpha-D-glucosamine (R00416, EC 2.7.7.23). Catalysed by bifunctional UDP-N-acetylglucosamine pyrophosphorylase / glucosamine-1-phosphate N-acetyltransferase: glmU.
(5) UDP-N-acetyl-alpha-D-glucosamine => UDP-N-acetyl-3-(1-carboxyvinyl)-D-glucosamine. Phosphoenolpyruvate + UDP-N-acetyl-alpha-D-glucosamine <=> UDP-N-acetyl-3-(1-carboxyvinyl)-D-glucosamine + Orthophosphate (R00660, EC 2.5.1.7). Catalysed by UDP-N-acetylglucosamine 1-carboxyvinyltransferase: A0J50_14115.
(6) UDP-N-acetyl-3-(1-carboxyvinyl)-D-glucosamine => UDP-N-acetylmuramate. UDP-N-acetylmuramate + NAD+ <=> UDP-N-acetyl-3-(1-carboxyvinyl)-D-glucosamine + NADH + H+ (R03191, EC 1.3.1.98). Catalysed by UDP-N-acetylmuramate dehydrogenase: A0J50_06990. Alternatively: UDP-N-acetylmuramate + NADP+ <=> UDP-N-acetyl-3-(1-carboxyvinyl)-D-glucosamine + NADPH + H+ (R03192, EC 1.3.1.98). Catalysed by UDP-N-acetylmuramate dehydrogenase: A0J50_06990.

CMP-KDO biosynthesis, ribulose-5P => CMP-KDO (module M00063, complete in this genome):
(1) D-Ribulose 5-phosphate => D-Arabinose 5-phosphate. D-Arabinose 5-phosphate <=> D-Ribulose 5-phosphate (R01530, EC 5.3.1.13). Catalysed by arabinose-5-phosphate isomerase: A0J50_11370.
(2) D-Arabinose 5-phosphate => 3-Deoxy-D-manno-octulosonate 8-phosphate. 3-Deoxy-D-manno-octulosonate 8-phosphate + Orthophosphate <=> Phosphoenolpyruvate + D-Arabinose 5-phosphate + H2O (R03254, EC 2.5.1.55). Catalysed by 2-dehydro-3-deoxyphosphooctonate aldolase (KDO 8-P synthase): A0J50_07715.
(3) 3-Deoxy-D-manno-octulosonate 8-phosphate => 3-Deoxy-D-manno-octulosonate. 3-Deoxy-D-manno-octulosonate 8-phosphate + H2O <=> 3-Deoxy-D-manno-octulosonate + Orthophosphate (R03350, EC 3.1.3.45). Catalysed by 3-deoxy-D-manno-octulosonate 8-phosphate phosphatase (KDO 8-P phosphatase): A0J50_11365.
(4) 3-Deoxy-D-manno-octulosonate => CMP-3-deoxy-D-manno-octulosonate. CTP + 3-Deoxy-D-manno-octulosonate <=> Diphosphate + CMP-3-deoxy-D-manno-octulosonate (R03351, EC 2.7.7.38). Catalysed by 3-deoxy-manno-octulosonate cytidylyltransferase (CMP-KDO synthetase): A0J50_09600.

UDP-MurNAc biosynthesis, anhMurNAc => UDP-MurNAc (module M00996, complete in this genome):
(1) 1,6-Anhydro-N-acetyl-beta-muramate => N-Acetylmuramic acid 6-phosphate. ATP + 1,6-Anhydro-N-acetyl-beta-muramate + H2O <=> ADP + N-Acetylmuramic acid 6-phosphate (R12755, EC 2.7.1.170). Catalysed by anhydro-N-acetylmuramic acid kinase: A0J50_17865.
(2) N-Acetylmuramic acid 6-phosphate => N-Acetylmuramate. N-Acetylmuramic acid 6-phosphate + H2O <=> N-Acetylmuramate + Orthophosphate (R11785, EC 3.1.3.105). Catalysed by N-acetyl-D-muramate 6-phosphate phosphatase: A0J50_17515.
(3) N-Acetylmuramate => N-Acetylmuramic acid alpha-1-phosphate. N-Acetylmuramate + ATP <=> N-Acetylmuramic acid alpha-1-phosphate + ADP (R11024, EC 2.7.1.221). Catalysed by N-acetylmuramate 1-kinase: A0J50_09645.
(4) N-Acetylmuramic acid alpha-1-phosphate => UDP-N-acetylmuramate. N-Acetylmuramic acid alpha-1-phosphate + UTP <=> UDP-N-acetylmuramate + Diphosphate (R11025, EC 2.7.7.99). Catalysed by N-acetyl-alpha-D-muramate 1-phosphate uridylyltransferase: A0J50_09640.

dTDP-L-Rha biosynthesis, Glc-1P => dTDP-L-Rha (module M00793, partly present):
(1) D-Glucose 1-phosphate => dTDP-glucose. dTTP + D-Glucose 1-phosphate <=> Diphosphate + dTDP-glucose (R02328, EC 2.7.7.24). Catalysed by glucose-1-phosphate thymidylyltransferase: A0J50_17395.
(2) dTDP-glucose => dTDP-4-oxo-6-deoxy-D-glucose. Reaction R06513.
(3) dTDP-4-oxo-6-deoxy-D-glucose <=> dTDP-4-dehydro-beta-L-rhamnose (R06514, EC 5.1.3.13). Catalysed by dTDP-4-dehydrorhamnose 3,5-epimerase: A0J50_17390.
(4) dTDP-4-dehydro-beta-L-rhamnose => dTDP-L-rhamnose. dTDP-L-rhamnose + NADP+ <=> dTDP-4-dehydro-beta-L-rhamnose + NADPH + H+ (R02777, EC 1.1.1.133). Catalysed by dTDP-4-dehydrorhamnose reductase: A0J50_17400.

UDP-Glc biosynthesis, Glc => UDP-Glc (module M00549, partly present):
(1) alpha-D-Glucose => alpha-D-Glucose 6-phosphate. Reaction R01786 or R02189.
(2) alpha-D-Glucose 6-phosphate => D-Glucose 1-phosphate. D-Glucose 1-phosphate <=> alpha-D-Glucose 6-phosphate (R00959, EC 5.4.2.2). Catalysed by phosphomannomutase / phosphoglucomutase: A0J50_13085.
(3) D-Glucose 1-phosphate => UDP-glucose. UTP + D-Glucose 1-phosphate <=> Diphosphate + UDP-glucose (R00289, EC 2.7.7.9). Catalysed by UTP--glucose-1-phosphate uridylyltransferase: A0J50_17355.

UDP-GalNAcA biosynthesis, UDP-GlcNAc => UDP-GalNAcA (module M01036, partly present):
(1) UDP-N-acetyl-alpha-D-glucosamine => UDP-N-acetyl-2-amino-2-deoxy-D-glucuronate. UDP-N-acetyl-alpha-D-glucosamine + 2 NAD+ + H2O <=> UDP-N-acetyl-2-amino-2-deoxy-D-glucuronate + 2 NADH + 2 H+ (R00421, EC 1.1.1.136). Catalysed by UDP-N-acetyl-D-glucosamine/UDP-N-acetyl-D-galactosamine dehydrogenase: A0J50_17430.
(2) UDP-N-acetyl-2-amino-2-deoxy-D-glucuronate <=> UDP-N-acetyl-D-galactosaminuronic acid. Reaction R08706.
(3) From the substrate of step 1: UDP-N-acetyl-alpha-D-glucosamine <=> UDP-N-acetyl-D-galactosamine. Reaction R00418.
(4) UDP-N-acetyl-D-galactosamine => UDP-N-acetyl-D-galactosaminuronic acid. UDP-N-acetyl-D-galactosamine + 2 NAD+ + H2O <=> UDP-N-acetyl-D-galactosaminuronic acid + 2 NADH + 2 H+ (R06894, EC 1.1.1.-). Catalysed by UDP-N-acetyl-D-glucosamine/UDP-N-acetyl-D-galactosamine dehydrogenase: A0J50_17430.

Further reactions:
D-Mannose 6-phosphate <=> D-Mannose 1-phosphate (R01818, EC 5.4.2.8). Catalysed by phosphomannomutase: A0J50_17340; phosphomannomutase / phosphoglucomutase: A0J50_13085.
UDP-glucose => UDP-glucuronate. UDP-glucose + H2O + 2 NAD+ <=> UDP-glucuronate + 2 NADH + 2 H+ (R00286, EC 1.1.1.22). Catalysed by UDPglucose 6-dehydrogenase: A0J50_17350, A0J50_17410.
UDP-N-acetyl-alpha-D-glucosamine <=> UDP-N-acetyl-D-mannosamine (R00420, EC 5.1.3.14). Catalysed by UDP-N-acetylglucosamine 2-epimerase (non-hydrolysing): A0J50_04750.
UDP-glucose <=> UDP-alpha-D-galactose (R00291, EC 5.1.3.2). Catalysed by UDP-glucose 4-epimerase: A0J50_07210.
alpha-D-Glucose 6-phosphate <=> D-Fructose 6-phosphate (R13199, EC 5.3.1.9). Catalysed by glucose-6-phosphate isomerase: A0J50_17345.
N-Acetyl-D-glucosamine => N-Acetyl-alpha-D-glucosamine 1-phosphate. N-Acetyl-D-glucosamine + ATP <=> N-Acetyl-alpha-D-glucosamine 1-phosphate + ADP (R08968, EC 2.7.1.162, 2.7.1.-). Catalysed by N-acetylmuramate 1-kinase: A0J50_09645.

Modules complete in this genome:
CMP-KDO biosynthesis, ribulose-5P => CMP-KDO (M00063)
UDP-GlcNAc biosynthesis, prokaryotes, Fru-6P => UDP-GlcNAc (M00909)
UDP-MurNAc biosynthesis, Fru-6P => UDP-MurNAc (M00995)
UDP-MurNAc biosynthesis, anhMurNAc => UDP-MurNAc (M00996)
